One subsystem of Generated by homology with MetaCyc database (JunGeng/Microbiota-D3), a genome-scale metabolic model of Bifidobacterium adolescentis ATCC 15703: 5 reactions and 4 genes.

- 2-C-methyl-D-erythritol-2,4-cyclodiphosphate + Reduced-flavodoxins → (E)-4-hydroxy-3-methylbut-2-en-1-yl diphosphate + Oxidized-flavodoxins + H+ + H2O in the system. 1-hydroxy-2-methyl-2-(E)-butenyl 4-diphosphate synthase (EC 1.17.7.3), encoded by ispG.
- (E)-4-hydroxy-3-methylbut-2-en-1-yl diphosphate + 2 H+ + 2 Reduced-ferredoxins → isopentenyl diphosphate + 2 Oxidized-ferredoxins + H2O in the system. isopentenyl-diphosphate:NAD(P)+ oxidoreductase (EC 1.17.7.4), encoded by WP_011743429.1.
- (E)-4-hydroxy-3-methylbut-2-en-1-yl diphosphate + 2 H+ + 2 Reduced-ferredoxins → dimethylallyl diphosphate + 2 Oxidized-ferredoxins + H2O in the system. dimethylallyl-diphosphate:NAD(P)+ oxidoreductase (EC 1.17.7.4), encoded by WP_011743429.1.
- D-glyceraldehyde 3-phosphate + H+ + pyruvate → CO2 + 1-deoxy-D-xylulose 5-phosphate in the system. 1-deoxy-D-xylulose-5-phosphate synthase;1-deoxy-D-xylulose 5-phosphate synthase;1-deoxyxylulose-5-phosphate synthase (EC 2.2.1.7), encoded by BAD_RS02735.
- 2-C-methyl-D-erythritol 4-phosphate + NADP+ ⇌ 1-deoxy-D-xylulose 5-phosphate + NADPH + H+ in the system. 1-deoxy-D-xylulose 5-phosphate reductoisomerase;1-deoxy-D-ribulose 5-phosphate reductoisomerase (EC 1.1.1.267), encoded by dxr.

Subsystem: methylerythritol phosphate pathway I